Model Exported from COBRA Toolbox (emilpaulitz/PCM): MetaCyc:salicylate biosynthesis I
Organism: an organism or community that the file does not name
4 reactions and 2 genes.

1. chorismate hydroxymutase, EC 5.4.4.2
   2 H+, proton + Chorismate + 2.85024 prot_Q9M9V6 -> Isochorismate  (chloroplast)
   Genes: At1g18870

2. chorismate hydroxymutase (reversible), EC 5.4.4.2
   Isochorismate + 9.62747 prot_Q9M9V6 -> 2 H+, proton + Chorismate  (chloroplast)
   Genes: At1g18870

3. chorismate hydroxymutase, EC 5.4.4.2
   2 H+, proton + Chorismate + 2.85887 prot_Q9S7H8 -> Isochorismate  (chloroplast)
   Genes: At1g74710

4. chorismate hydroxymutase (reversible), EC 5.4.4.2
   Isochorismate + 9.65664 prot_Q9S7H8 -> 2 H+, proton + Chorismate  (chloroplast)
   Genes: At1g74710